Pyrimidine catabolism in Enterococcus faecium E1321
Subsystem of AGORA2 Enterococcus faecium E1321, a genome-scale metabolic model of Enterococcus faecium E1321, version 2.01. It holds 7 reactions and 6 genes.

1. DCMP Deaminase, EC 3.5.4.12
   dCMP + H2O + H+ ⇌ dUMP + Ammonium  (cytosol)
   Genes: OM1_RS07190

2. Deoxycytidine Deaminase, EC 3.5.4.5
   Deoxycytidine + H2O + H+ → Deoxyuridine + Ammonium  (cytosol)
   Genes: OM1_RS13770

3. NAD dependent dihydoorotic acid dehydrogenase
   (S)-dihydroorotate + NAD+ → H+ + NADH + Orotate  (cytosol)
   Genes: 1138930.3.352_10.peg or 1138930.3.353_11.peg

4. DUTP Diphosphatase, EC 3.6.1.-, 3.6.1.23, 3.6.1.9
   dUTP + H2O → dUMP + H+ + Diphosphate  (cytosol)
   Genes: OM1_RS16130

5. Cytidine Deaminase, EC 3.5.4.5
   Cytidine + H2O + H+ → Ammonium + Uridine  (cytosol)
   Genes: OM1_RS13770

6. Pyrimidine-Nucleoside Phosphorylase (Uracil), EC 2.4.2.2, 2.4.2.3
   phosphate + Uridine ⇌ alpha-D-Ribose 1-phosphate + uracil  (cytosol)
   Genes: OM1_RS13780

7. pyrimidine nucleoside phosphorylase cytosine, EC 2.4.2.2
   cytosine + alpha-D-Ribose 1-phosphate ⇌ Cytidine + phosphate  (cytosol)
   Genes: OM1_RS13780